Pentose phosphate pathway in Thiopseudomonas alkaliphila
Subsystem of KBase model GCF_001267175.1, a genome-scale metabolic model of Thiopseudomonas alkaliphila. It holds 9 reactions and 9 genes.
The model file names no subsystems; reactions are grouped by the subsystem or pathway that their identifiers have in BiGG, VMH, KEGG or MetaCyc, so a group may be only a fragment of its pathway.

reaction | equation | compartment | EC | gene rule | PMID
rxn01975_c0: beta-D-Glucose-6-phosphate:NADP+ 1-oxoreductase | NADP + beta-D-Glucose 6-phosphate <-> NADPH + H+ + 6-phospho-D-glucono-1-5-lactone | cytosol | 1.1.1.49 | zwf | -
rxn01476_c0: 6-Phospho-D-glucono-1,5-lactone lactonohydrolase | H2O + 6-phospho-D-glucono-1-5-lactone -> H+ + 6-Phospho-D-gluconate | cytosol | 3.1.1.31 | AKN87_RS01410 | -
rxn01477_c0: 6-Phospho-D-gluconate hydro-lyase(2-dehydro-3-deoxy-6-phospho-D-gluconate-forming) | 6-Phospho-D-gluconate -> H2O + 2-Keto-3-deoxy-6-phosphogluconate | cytosol | 4.2.1.12 | edd | -
rxn03884_c0: 2-dehydro-3-deoxy-D-gluconate-6-phosphate D-glyceraldehyde-3-phosphate-lyase | 2-Keto-3-deoxy-6-phosphogluconate <-> Pyruvate + Glyceraldehyde3-phosphate | cytosol | 4.1.2.-, 4.1.2.14 | AKN87_RS01420 | -
rxn01333_c0: sedoheptulose-7-phosphate:D-glyceraldehyde-3-phosphate glyceronetransferase | Glyceraldehyde3-phosphate + Sedoheptulose7-phosphate <-> D-fructose-6-phosphate + D-Erythrose4-phosphate | cytosol | 2.2.1.2 | tal | -
rxn01200_c0: Sedoheptulose-7-phosphate:D-glyceraldehyde-3-phosphate glycolaldehyde transferase | Glyceraldehyde3-phosphate + Sedoheptulose7-phosphate <-> ribose-5-phosphate + D-Xylulose5-phosphate | cytosol | 2.2.1.1 | tkt | -
rxn00777_c0: D-ribose-5-phosphate aldose-ketose-isomerase | ribose-5-phosphate <-> D-Ribulose5-phosphate | cytosol | 5.3.1.6 | rpiA | -
rxn01116_c0: D-Ribulose-5-phosphate 3-epimerase | D-Ribulose5-phosphate <-> D-Xylulose5-phosphate | cytosol | 5.1.3.1 | rpe | -
rxn00770_c0: ATP:D-ribose-5-phosphate diphosphotransferase | ATP + ribose-5-phosphate <-> AMP + H+ + PRPP | cytosol | 2.7.6.1 | AKN87_RS04175 | -